Path2Models BMID000000142181: Xylene degradation
Organism: Ilumatobacter coccineum YM16-304
6 reactions and 4 genes.
The model assigns no subsystems; reactions are grouped by the KEGG pathway of their KEGG reaction, so a group may be only a fragment of its pathway. Arrows are two-way because the pipeline did not curate directions.

1. R02601, EC 4.2.1.-, 4.2.1.80
   H2O + 2-Hydroxy-2,4-pentadienoate <=> 4-hydroxy-2-oxopentanoate  (intracellular)
   Genes: YM304_39990
   KEGG R02601

2. 4-Methylbenzyl alcohol:NAD+ oxidoreductase, EC 1.1.1.90
   H(+) + NADH(2-) + p-tolualdehyde <=> 4-methylbenzyl alcohol + NAD(+)  (intracellular)
   Genes: YM304_17650 or YM304_31500
   KEGG R05282

3. R05347, EC 1.1.1.90
   H(+) + NADH(2-) + m-tolualdehyde <=> 3-methylbenzyl alcohol + NAD(+)  (intracellular)
   Genes: YM304_17650 or YM304_31500
   KEGG R05347

4. R05348, EC 1.1.1.90
   H(+) + NADH(2-) + o-tolualdehyde <=> 2-Methylbenzyl alcohol + NAD(+)  (intracellular)
   Genes: YM304_17650 or YM304_31500
   KEGG R05348

5. R05247, EC 1.13.11.-, 1.14.12.-
   H(+) + NADH(2-) + dioxygen + p-cumate <=> cis-5,6-dihydroxy-4-isopropylcyclohexa-1,3-dienecarboxylate + NAD(+)  (intracellular)
   Genes: YM304_13590
   KEGG R05247

6. R05297, EC 4.2.1.132, 4.2.1.80
   2-Hydroxy-cis-hex-2,4-dienoate + H2O <=> 4-hydroxy-2-oxohexanoate  (intracellular)
   Genes: YM304_39990
   KEGG R05297, R05864

Genes: YM304_39990, YM304_17650, YM304_31500, YM304_13590